# Metabolic pathways - Rhodococcus jostii (part 11 of 12)
KEGG pathway rha01100
Organism: Rhodococcus jostii (Prokaryotes > Bacteria > Actinomycetota > Rhodococcus)
Derived from the reference map by orthology, which does not show that the pathway is active here.

## Further reactions
Formaldehyde <=> Formate. Formaldehyde + NAD+ + H2O <=> Formate + NADH + H+ (R00604, EC 1.2.1.46). Catalysed by glutathione-independent formaldehyde dehydrogenase: RHA1_ro03081, RHA1_ro03553.
Formaldehyde <=> Formate. 2 Formaldehyde + H2O <=> Formate + Methanol (R00614, EC 1.2.98.1). Catalysed by formaldehyde dismutase / methanol dehydrogenase: RHA1_ro06057.
S-(Hydroxymethyl)glutathione <=> S-Formylglutathione. S-(Hydroxymethyl)glutathione + NAD+ <=> S-Formylglutathione + NADH + H+ (R06983, EC 1.1.1.284). Catalysed by S-(hydroxymethyl)glutathione dehydrogenase / alcohol dehydrogenase: RHA1_ro01205, RHA1_ro05321.
Methylamine <=> N-Methyl-L-glutamate. Methylamine + L-Glutamate <=> Ammonia + N-Methyl-L-glutamate (R01586, EC 2.1.1.21). Catalysed by methylamine---glutamate N-methyltransferase subunit A: RHA1_ro02819; methylamine---glutamate N-methyltransferase subunit B: RHA1_ro02818; methylamine---glutamate N-methyltransferase subunit C: RHA1_ro02817.
Dimethylamine <=> Methylamine. Dimethylamine + H2O + Electron-transferring flavoprotein <=> Methylamine + Formaldehyde + Reduced electron-transferring flavoprotein (R01588, EC 1.5.8.1). Catalysed by dimethylamine/trimethylamine dehydrogenase: RHA1_ro01789.
Trimethylamine <=> Dimethylamine. Trimethylamine + H2O + Electron-transferring flavoprotein <=> Dimethylamine + Formaldehyde + Reduced electron-transferring flavoprotein (R02511, EC 1.5.8.2). Catalysed by dimethylamine/trimethylamine dehydrogenase: RHA1_ro01789.
Acetone <=> Methyl acetate. Acetone + NADPH + H+ + Oxygen <=> Methyl acetate + NADP+ + H2O (R10704, EC 1.14.13.226). Catalysed by acetone monooxygenase (methyl acetate-forming): RHA1_ro08185, RHA1_ro10187.
Methyl acetate <=> Acetate. Methyl acetate + H2O <=> Acetate + Methanol (R10705, EC 3.1.1.114). Catalysed by methyl acetate hydrolase: RHA1_ro03836.
Ureidoacrylate <=> Aminoacrylate. Ureidoacrylate + H2O <=> Aminoacrylate + Carbamate (R09980, EC 3.5.1.110). Catalysed by ureidoacrylate peracid hydrolase: RHA1_ro03375.
Dopamine <=> 3,4-Dihydroxyphenylacetaldehyde. Dopamine + H2O + Oxygen <=> 3,4-Dihydroxyphenylacetaldehyde + Ammonia + Hydrogen peroxide (R04300, EC 1.4.3.21, 1.4.3.4). Catalysed by monoamine oxidase: RHA1_ro01769, RHA1_ro05707; primary-amine oxidase: RHA1_ro02608, RHA1_ro02834, RHA1_ro05597, maoA.
3-Methoxytyramine <=> 3-Methoxy-4-hydroxyphenylacetaldehyde. 3-Methoxytyramine + H2O + Oxygen <=> 3-Methoxy-4-hydroxyphenylacetaldehyde + Hydrogen peroxide + Ammonia (R04890, EC 1.4.3.4). Catalysed by monoamine oxidase: RHA1_ro01769, RHA1_ro05707.
3-Methoxy-4-hydroxyphenylacetaldehyde <=> Homovanillate. 3-Methoxy-4-hydroxyphenylacetaldehyde + NAD+ + H2O <=> Homovanillate + NADH + H+ (R04888, EC 1.2.1.5). Catalysed by aldehyde dehydrogenase (NAD(P)+): RHA1_ro01724.
3-Methoxy-4-hydroxyphenylacetaldehyde <=> Homovanillate. 3-Methoxy-4-hydroxyphenylacetaldehyde + NADP+ + H2O <=> Homovanillate + NADPH + H+ (R04889, EC 1.2.1.5). Catalysed by aldehyde dehydrogenase (NAD(P)+): RHA1_ro01724.
5-Oxoproline <=> L-Glutamate. ATP + 5-Oxoproline + 2 H2O <=> ADP + Orthophosphate + L-Glutamate (R00251, EC 3.5.2.9). Catalysed by 5-oxoprolinase (ATP-hydrolysing) subunit A: RHA1_ro03296, RHA1_ro03474, RHA1_ro04472, RHA1_ro10401.
Propanoate <=> Propanoyl-CoA. ATP + Propanoate + CoA <=> AMP + Diphosphate + Propanoyl-CoA (R00925, EC 6.2.1.1, 6.2.1.17). Catalysed by acetyl-CoA synthetase: acsA1, RHA1_ro02673, acsA2, RHA1_ro06598, RHA1_ro08189, acsA3, RHA1_ro10183, RHA1_ro11190; propionyl-CoA synthetase: RHA1_ro05006, RHA1_ro08923.
Propanoate <=> Propanoyl phosphate. ATP + Propanoate <=> ADP + Propanoyl phosphate (R01353, EC 2.7.2.1). Catalysed by acetate kinase: askA.
D-Tagatose 6-phosphate <=> D-Tagatose 1,6-bisphosphate. D-Tagatose 6-phosphate + ATP <=> D-Tagatose 1,6-bisphosphate + ADP (R03236, EC 2.7.1.11). Catalysed by 6-phosphofructokinase 2: RHA1_ro00056; ATP-dependent phosphofructokinase / diphosphate-dependent phosphofructokinase: pfkA.
D-Tagatose 6-phosphate <=> D-Tagatose 1,6-bisphosphate. CTP + D-Tagatose 6-phosphate <=> CDP + D-Tagatose 1,6-bisphosphate (R03237, EC 2.7.1.11). Catalysed by 6-phosphofructokinase 2: RHA1_ro00056.
D-Tagatose 6-phosphate <=> D-Tagatose 1,6-bisphosphate. UTP + D-Tagatose 6-phosphate <=> UDP + D-Tagatose 1,6-bisphosphate (R03238, EC 2.7.1.11). Catalysed by 6-phosphofructokinase 2: RHA1_ro00056.
D-Tagatose 6-phosphate <=> D-Tagatose 1,6-bisphosphate. ITP + D-Tagatose 6-phosphate <=> IDP + D-Tagatose 1,6-bisphosphate (R03239, EC 2.7.1.11). Catalysed by 6-phosphofructokinase 2: RHA1_ro00056.
myo-Inositol 4-phosphate <=> myo-Inositol. myo-Inositol 4-phosphate + H2O <=> myo-Inositol + Orthophosphate (R01186, EC 3.1.3.25). Catalysed by myo-inositol-1(or 4)-monophosphatase: suhB, RHA1_ro06825.
Agmatine <=> N-Carbamoylputrescine. Agmatine + H2O <=> N-Carbamoylputrescine + Ammonia (R01416, EC 3.5.3.12). Catalysed by agmatine deiminase: RHA1_ro04385, RHA1_ro05591.
N-Carbamoylputrescine <=> Putrescine. N-Carbamoylputrescine + H2O <=> Putrescine + CO2 + Ammonia (R01152, EC 3.5.1.53). Catalysed by N-carbamoylputrescine amidase: RHA1_ro04386, RHA1_ro05592.
Putrescine <=> 4-Aminobutyraldehyde. Putrescine + Oxygen + H2O <=> 4-Aminobutyraldehyde + Ammonia + Hydrogen peroxide (R01151, EC 1.4.3.10). Catalysed by putrescine oxidase: RHA1_ro05606.
4-Aminobutyraldehyde <=> 4-Aminobutanoate. 4-Aminobutyraldehyde + NADP+ + H2O <=> 4-Aminobutanoate + NADPH + H+ (R01986, EC 1.2.1.3). Catalysed by aldehyde dehydrogenase (NAD+): RHA1_ro00340, RHA1_ro00395, RHA1_ro00646, RHA1_ro01771, RHA1_ro03066, RHA1_ro03358, RHA1_ro04663, RHA1_ro05182, RHA1_ro05244, RHA1_ro06678, RHA1_ro07077, aldH1, RHA1_ro10302.
4-Aminobutyraldehyde <=> 4-Aminobutanoate. 4-Aminobutyraldehyde + NAD+ + H2O <=> 4-Aminobutanoate + NADH + H+ (R02549, EC 1.2.1.19, 1.2.1.3). Catalysed by aldehyde dehydrogenase (NAD+): RHA1_ro00340, RHA1_ro00395, RHA1_ro00646, RHA1_ro01771, RHA1_ro03066, RHA1_ro03358, RHA1_ro04663, RHA1_ro05182, RHA1_ro05244, RHA1_ro06678, RHA1_ro07077, aldH1, RHA1_ro10302; aminobutyraldehyde dehydrogenase: RHA1_ro02892.
N-Methylputrescine <=> 1-Methylpyrrolinium. N-Methylputrescine + Oxygen + H+ <=> 1-Methylpyrrolinium + Hydrogen peroxide + Ammonia (R04027, EC 1.4.3.21). Catalysed by primary-amine oxidase: RHA1_ro02608, RHA1_ro02834, RHA1_ro05597, maoA.
Putrescine <=> 4-Aminobutyraldehyde. Putrescine + Pyruvate <=> 4-Aminobutyraldehyde + L-Alanine (R08714, EC 2.6.1.113). Catalysed by putrescine---pyruvate transaminase: bioA2 (RHA1_ro06796).
L-Noradrenaline <=> 3,4-Dihydroxymandelaldehyde. L-Noradrenaline + H2O + Oxygen <=> 3,4-Dihydroxymandelaldehyde + Ammonia + Hydrogen peroxide (R02532, EC 1.4.3.4). Catalysed by monoamine oxidase: RHA1_ro01769, RHA1_ro05707.
3,4-Dihydroxymandelaldehyde <=> L-Adrenaline. L-Adrenaline + H2O + Oxygen <=> 3,4-Dihydroxymandelaldehyde + Methylamine + Hydrogen peroxide (R02919, EC 1.4.3.4). Catalysed by monoamine oxidase: RHA1_ro01769, RHA1_ro05707.
L-Metanephrine <=> 3-Methoxy-4-hydroxyphenylglycolaldehyde. L-Metanephrine + H2O + Oxygen <=> 3-Methoxy-4-hydroxyphenylglycolaldehyde + Hydrogen peroxide + Methylamine (R04894, EC 1.4.3.4). Catalysed by monoamine oxidase: RHA1_ro01769, RHA1_ro05707.
3-Methoxy-4-hydroxyphenylglycolaldehyde <=> 3-Methoxy-4-hydroxymandelate. 3-Methoxy-4-hydroxyphenylglycolaldehyde + NAD+ + H2O <=> 3-Methoxy-4-hydroxymandelate + NADH + H+ (R04891, EC 1.2.1.5). Catalysed by aldehyde dehydrogenase (NAD(P)+): RHA1_ro01724.
3-Methoxy-4-hydroxyphenylglycolaldehyde <=> 3-Methoxy-4-hydroxymandelate. 3-Methoxy-4-hydroxyphenylglycolaldehyde + NADP+ + H2O <=> 3-Methoxy-4-hydroxymandelate + NADPH + H+ (R04892, EC 1.2.1.5). Catalysed by aldehyde dehydrogenase (NAD(P)+): RHA1_ro01724.
3,4-Dihydroxymandelaldehyde <=> 3,4-Dihydroxyphenylethyleneglycol. 3,4-Dihydroxyphenylethyleneglycol + NAD+ <=> 3,4-Dihydroxymandelaldehyde + NADH + H+ (R04880, EC 1.1.1.1). Catalysed by alcohol dehydrogenase: adh1, RHA1_ro00525, RHA1_ro02684, RHA1_ro06735, adh2, adhB; S-(hydroxymethyl)glutathione dehydrogenase / alcohol dehydrogenase: RHA1_ro01205, RHA1_ro05321; alcohol dehydrogenase, propanol-preferring: RHA1_ro02150, RHA1_ro04757, RHA1_ro05393.
3,4-Dihydroxymandelaldehyde <=> 3,4-Dihydroxymandelate. 3,4-Dihydroxymandelaldehyde + NAD+ + H2O <=> 3,4-Dihydroxymandelate + NADH + H+ (R04882, EC 1.2.1.5). Catalysed by aldehyde dehydrogenase (NAD(P)+): RHA1_ro01724.
3,4-Dihydroxymandelaldehyde <=> 3,4-Dihydroxymandelate. 3,4-Dihydroxymandelaldehyde + NADP+ + H2O <=> 3,4-Dihydroxymandelate + NADPH + H+ (R04883, EC 1.2.1.5). Catalysed by aldehyde dehydrogenase (NAD(P)+): RHA1_ro01724.
L-Normetanephrine <=> 3-Methoxy-4-hydroxyphenylglycolaldehyde. L-Normetanephrine + H2O + Oxygen <=> 3-Methoxy-4-hydroxyphenylglycolaldehyde + Ammonia + Hydrogen peroxide (R04893, EC 1.4.3.4). Catalysed by monoamine oxidase: RHA1_ro01769, RHA1_ro05707.
Creatinine <=> Creatine. Creatinine + H2O <=> Creatine (R01884, EC 3.5.2.10). Catalysed by creatinine amidohydrolase: RHA1_ro10434.
Creatinine <=> N-Methylhydantoin. Creatinine + H2O <=> N-Methylhydantoin + Ammonia (R02922, EC 3.5.4.21). Catalysed by cytosine/creatinine deaminase: RHA1_ro05151.
N-Methylhydantoin <=> N-Carbamoylsarcosine. ATP + N-Methylhydantoin + 2 H2O <=> ADP + Orthophosphate + N-Carbamoylsarcosine (R03187, EC 3.5.2.14). Catalysed by N-methylhydantoinase A: hyuA (RHA1_ro00479), RHA1_ro03487, RHA1_ro10160; N-methylhydantoinase B: hyuB (RHA1_ro00480), RHA1_ro03486.
L-Glutamate 5-semialdehyde <=> L-Glutamate. L-Glutamate 5-semialdehyde + NAD+ + H2O <=> L-Glutamate + NADH + H+ (R00245, EC 1.2.1.88). Catalysed by 1-pyrroline-5-carboxylate dehydrogenase: rocA1, rocA2.
3'-Phosphoadenylyl sulfate <=> Adenylyl sulfate. 3'-Phosphoadenylyl sulfate + H2O <=> Adenylyl sulfate + Orthophosphate (R00508, EC 3.1.3.7). Catalysed by 3'(2'), 5'-bisphosphate nucleotidase: RHA1_ro01517; bifunctional oligoribonuclease and PAP phosphatase NrnA: RHA1_ro06647.
Parapyruvate <=> Pyruvate. Parapyruvate <=> 2 Pyruvate (R00008, EC 4.1.3.17). Catalysed by 4-hydroxy-4-methyl-2-oxoglutarate aldolase: RHA1_ro03289.
D-Galactose <=> D-Tagatose (R13545, EC 5.3.1.4). Catalysed by L-arabinose isomerase: RHA1_ro04091.
UDP-L-arabinose <=> UDP-L-arabinofuranose (R09009, EC 5.4.99.9). Catalysed by UDP-galactopyranose mutase: RHA1_ro04053.
sn-Glycerol 3-phosphate <=> Glycerol. sn-Glycerol 3-phosphate + H2O <=> Glycerol + Orthophosphate (R00841, EC 3.1.3.21). Catalysed by glycerol-1-phosphatase: RHA1_ro00937.
sn-Glycerol 3-phosphate <=> Glycerone phosphate. sn-Glycerol 3-phosphate + NAD+ <=> Glycerone phosphate + NADH + H+ (R00842, EC 1.1.1.94). Catalysed by glycerol-3-phosphate dehydrogenase (NAD(P)+): gpdA1 (RHA1_ro02396), gpdA2 (RHA1_ro06505).
sn-Glycerol 3-phosphate <=> Glycerone phosphate. sn-Glycerol 3-phosphate + NADP+ <=> Glycerone phosphate + NADPH + H+ (R00844, EC 1.1.1.94). Catalysed by glycerol-3-phosphate dehydrogenase (NAD(P)+): gpdA1, gpdA2.
sn-Glycerol 3-phosphate <=> Glycerol. ATP + Glycerol <=> ADP + sn-Glycerol 3-phosphate (R00847, EC 2.7.1.30). Catalysed by glycerol kinase: RHA1_ro06264.
sn-Glycerol 3-phosphate <=> Glycerone phosphate. sn-Glycerol 3-phosphate + FAD <=> Glycerone phosphate + FADH2 (R00848, EC 1.1.5.3). Catalysed by glycerol-3-phosphate dehydrogenase: glpA (RHA1_ro06265), RHA1_ro06762.
Acylglycerone phosphate <=> O-Alkylglycerone phosphate. Acylglycerone phosphate + Long-chain alcohol <=> O-Alkylglycerone phosphate + Long-chain acid anion (R04311, EC 2.5.1.26). Catalysed by alkyldihydroxyacetonephosphate synthase: RHA1_ro05090.
1,2-Diacyl-sn-glycerol <=> Phosphatidate. ATP + 1,2-Diacyl-sn-glycerol <=> ADP + Phosphatidate (R02240, EC 2.7.1.107). Catalysed by diacylglycerol kinase (ATP): RHA1_ro05091.
N-Acetyl-D-glucosamine 6-phosphate <=> D-Glucosamine 6-phosphate. N-Acetyl-D-glucosamine 6-phosphate + H2O <=> D-Glucosamine 6-phosphate + Acetate (R02059, EC 3.5.1.25). Catalysed by N-acetylglucosamine-6-phosphate deacetylase: RHA1_ro01548.
Ethanolamine <=> Acetaldehyde. Ethanolamine <=> Acetaldehyde + Ammonia (R00749, EC 4.3.1.7). Catalysed by ethanolamine ammonia-lyase large subunit: eutB (RHA1_ro06084); ethanolamine ammonia-lyase small subunit: eutC (RHA1_ro06085).
CDP-diacylglycerol <=> Phosphatidylglycerophosphate. CDP-diacylglycerol + sn-Glycerol 3-phosphate <=> CMP + Phosphatidylglycerophosphate (R01801, EC 2.7.8.5). Catalysed by CDP-diacylglycerol---glycerol-3-phosphate 3-phosphatidyltransferase: RHA1_ro06754, RHA1_ro06880.
CDP-diacylglycerol + Phosphatidylglycerol <=> Cardiolipin. Phosphatidylglycerol + CDP-diacylglycerol <=> Cardiolipin + CMP (R02030, EC 2.7.8.41). Catalysed by cardiolipin synthase (CMP-forming): pgsA (RHA1_ro00911).
D-Glucose 6-phosphate <=> D-Glucose. ATP + D-Glucose <=> ADP + D-Glucose 6-phosphate (R00299, EC 2.7.1.2). Catalysed by glucokinase: RHA1_ro01116, RHA1_ro01359, RHA1_ro04278, RHA1_ro05185.
D-Glucose 6-phosphate <=> D-Fructose 6-phosphate (R00771, EC 5.3.1.9). Catalysed by glucose-6-phosphate isomerase: RHA1_ro05567, pgi1, pgi2, pgi3.
D-Glucose 6-phosphate <=> 1D-myo-Inositol 3-phosphate (R07324, EC 5.5.1.4). Catalysed by myo-inositol-1-phosphate synthase: RHA1_ro03447.
D-Ornithine <=> D-Arginine. D-Arginine + H2O <=> D-Ornithine + Urea (R02458, EC 3.5.3.10). Catalysed by guanidinobutyrase / D-arginase: RHA1_ro03527.
Glutathione <=> Cys-Gly. Glutathione + H2O <=> Cys-Gly + L-Glutamate (R00494, EC 3.4.19.13). Catalysed by gamma-glutamyltranspeptidase / glutathione hydrolase: RHA1_ro04237, RHA1_ro04377.
Cys-Gly <=> Glycine + L-Cysteine. Cys-Gly + H2O <=> L-Cysteine + Glycine (R00899, EC 3.4.11.1, 3.4.11.2). Catalysed by leucyl aminopeptidase: RHA1_ro01149; aminopeptidase N: RHA1_ro01382, RHA1_ro01938.
Glutathione <=> (5-L-Glutamyl)-L-amino acid. Glutathione + L-Amino acid <=> Cys-Gly + (5-L-Glutamyl)-L-amino acid (R01262, EC 2.3.2.2). Catalysed by gamma-glutamyltranspeptidase / glutathione hydrolase: RHA1_ro04237, RHA1_ro04377.
R-S-Glutathione <=> R-S-Cysteinylglycine. R-S-Glutathione + H2O <=> R-S-Cysteinylglycine + L-Glutamate (R03916, EC 2.3.2.2). Catalysed by gamma-glutamyltranspeptidase / glutathione hydrolase: RHA1_ro04237, RHA1_ro04377.
R-S-Cysteinylglycine <=> S-Substituted L-cysteine. R-S-Cysteinylglycine + H2O <=> S-Substituted L-cysteine + Glycine (R04951, EC 3.4.11.1, 3.4.11.2). Catalysed by leucyl aminopeptidase: RHA1_ro01149; aminopeptidase N: RHA1_ro01382, RHA1_ro01938.
Glutathione disulfide <=> Glutathione. Hydrogen peroxide + 2 Glutathione <=> Glutathione disulfide + 2 H2O (R00274, EC 1.11.1.9). Catalysed by glutathione peroxidase: RHA1_ro04823.
L-Fuculose 1-phosphate <=> Glycerone phosphate. L-Fuculose 1-phosphate <=> Glycerone phosphate + (S)-Lactaldehyde (R02262, EC 4.1.2.17). Catalysed by L-fuculose-phosphate aldolase: RHA1_ro08975.
(R)-2,3-Dihydroxypropane-1-sulfonate <=> (2R)-3-Sulfolactate. (R)-2,3-Dihydroxypropane-1-sulfonate + 2 NAD+ + H2O <=> (2R)-3-Sulfolactate + 2 NADH + 2 H+ (R09545, EC 1.1.1.308). Catalysed by sulfopropanediol 3-dehydrogenase: hisD2 (RHA1_ro04557).
Nitroalkane <=> Nitrite. Ethylnitronate + Oxygen + Reduced FMN <=> Acetaldehyde + Nitrite + FMN + H2O (R00025, EC 1.13.12.16). Catalysed by nitronate monooxygenase: RHA1_ro00808, RHA1_ro00812, RHA1_ro01277, RHA1_ro03955.
Peptide <=> L-Proline. Peptide + H2O <=> L-Proline + Peptide (R00135, EC 3.4.11.5). Catalysed by proline iminopeptidase: RHA1_ro01171, RHA1_ro03520.
(R)-Malate <=> Pyruvate. (R)-Malate + NAD+ <=> Pyruvate + CO2 + NADH + H+ (R00215, EC 1.1.1.83). Catalysed by tartrate dehydrogenase/decarboxylase / D-malate dehydrogenase: RHA1_ro04803, RHA1_ro08803.
(R,R)-Tartaric acid <=> Oxaloacetate. (R,R)-Tartaric acid <=> Oxaloacetate + H2O (R00339, EC 4.2.1.32). Catalysed by L(+)-tartrate dehydratase alpha subunit: RHA1_ro08824; L(+)-tartrate dehydratase beta subunit: ttdB (RHA1_ro08823).
4-Carboxy-4-hydroxy-2-oxoadipate <=> Oxaloacetate. 4-Carboxy-4-hydroxy-2-oxoadipate <=> Oxaloacetate + Pyruvate (R00350, EC 4.1.3.17). Catalysed by 4-hydroxy-4-methyl-2-oxoglutarate aldolase: RHA1_ro03289.
4-Hydroxy-2-oxoglutarate <=> Glyoxylate. 4-Hydroxy-2-oxoglutarate <=> Pyruvate + Glyoxylate (R00470, EC 4.1.3.42). Catalysed by 2-dehydro-3-deoxyphosphogluconate aldolase / (4S)-4-hydroxy-2-oxoglutarate aldolase: RHA1_ro02367, RHA1_ro02464, RHA1_ro02786.
L-Asparagine <=> L-Aspartate. L-Asparagine + H2O <=> L-Aspartate + Ammonia (R00485, EC 3.5.1.1). Catalysed by L-asparaginase: ansA (RHA1_ro03209), RHA1_ro04451.
Formamide <=> Ammonia. Formamide + H2O <=> Formate + Ammonia (R00524, EC 3.5.1.49). Catalysed by formamidase: RHA1_ro02124.
Nitrile <=> Ammonia. Nitrile + 2 H2O <=> Carboxylate + Ammonia (R00540, EC 3.5.5.1). Catalysed by nitrilase: RHA1_ro03335.
L-Asparagine <=> L-Aspartate. ATP + L-Aspartate + L-Glutamine + H2O <=> AMP + Diphosphate + L-Asparagine + L-Glutamate (R00578, EC 6.3.5.4). Catalysed by asparagine synthase (glutamine-hydrolysing): asn1 (RHA1_ro01138), asn2 (RHA1_ro05010).
ITP <=> IMP. ITP + H2O <=> IMP + Diphosphate (R00720, EC 3.6.1.66). Catalysed by XTP/dITP diphosphohydrolase: RHA1_ro01432; nucleoside triphosphate diphosphatase: RHA1_ro05761.
ITP <=> IDP. ATP + IDP <=> ADP + ITP (R00722, EC 2.7.4.6). Catalysed by nucleoside-diphosphate kinase: ndkA.
Ethanol <=> Acetaldehyde. Ethanol + NADP+ <=> Acetaldehyde + NADPH + H+ (R00746, EC 1.1.1.2). Catalysed by alcohol dehydrogenase (NADP+): RHA1_ro02119.
Ethanol <=> Acetaldehyde. Ethanol + NAD+ <=> Acetaldehyde + NADH + H+ (R00754, EC 1.1.1.1). Catalysed by alcohol dehydrogenase: adh1, RHA1_ro00525, RHA1_ro02684, RHA1_ro06735, adh2, adhB; S-(hydroxymethyl)glutathione dehydrogenase / alcohol dehydrogenase: RHA1_ro01205, RHA1_ro05321; alcohol dehydrogenase, propanol-preferring: RHA1_ro02150, RHA1_ro04757, RHA1_ro05393.
Mannitol <=> D-Fructose. Mannitol + NAD+ <=> D-Fructose + NADH + H+ (R00868, EC 1.1.1.67). Catalysed by mannitol 2-dehydrogenase: RHA1_ro02810.
D-Sorbitol <=> D-Fructose. D-Sorbitol + NAD+ <=> D-Fructose + NADH + H+ (R00875, EC 1.1.1.14). Catalysed by L-iditol 2-dehydrogenase: RHA1_ro02809.
Dolichyl phosphate D-mannose <=> GDP-mannose + Dolichyl phosphate. GDP-mannose + Dolichyl phosphate <=> GDP + Dolichyl phosphate D-mannose (R01009, EC 2.4.1.83). Catalysed by dolichol-phosphate mannosyltransferase: RHA1_ro00145, RHA1_ro00831.
D-Ribose <=> D-Ribose 5-phosphate. ATP + D-Ribose <=> ADP + D-Ribose 5-phosphate (R01051, EC 2.7.1.15). Catalysed by ribokinase: rbsK (RHA1_ro01303).
Butanal <=> Butanoyl-CoA. Butanal + CoA + NAD+ <=> Butanoyl-CoA + NADH + H+ (R01172, EC 1.2.1.10). Catalysed by acetaldehyde dehydrogenase: RHA1_ro00516, RHA1_ro03866, hsaG, RHA1_ro05800, bphG3, bphG1, bphG4.
O-Acetyl-L-homoserine <=> L-Homocysteine. O-Acetyl-L-homoserine + Hydrogen sulfide <=> L-Homocysteine + Acetate (R01287, EC 2.5.1.49). Catalysed by O-acetylhomoserine (thiol)-lyase: RHA1_ro01767, RHA1_ro05069, RHA1_ro06237.
5-Methylcytosine <=> Thymine. 5-Methylcytosine + H2O <=> Thymine + Ammonia (R01411, EC 3.5.4.1). Catalysed by cytosine/creatinine deaminase: RHA1_ro05151.
Cob(I)alamin <=> Cobamide coenzyme. ATP + Cob(I)alamin <=> Triphosphate + Cobamide coenzyme (R01492, EC 2.5.1.17). Catalysed by cob(I)alamin adenosyltransferase: RHA1_ro01469; cob(I)alamin adenosyltransferase: RHA1_ro06615.
Deoxycytidine <=> dCMP. dCMP + H2O <=> Deoxycytidine + Orthophosphate (R01664, EC 3.1.3.5). Catalysed by 5'-nucleotidase: RHA1_ro04127; 5'-nucleotidase: RHA1_ro02233.
Pyridoxal <=> Pyridoxamine. Pyridoxamine + H2O + Oxygen <=> Pyridoxal + Ammonia + Hydrogen peroxide (R01710, EC 1.4.3.5). Catalysed by pyridoxamine 5'-phosphate oxidase: pdxH, RHA1_ro05689.
Pyridoxal <=> Pyridoxine. Pyridoxine + Oxygen <=> Pyridoxal + Hydrogen peroxide (R01711, EC 1.4.3.5). Catalysed by pyridoxamine 5'-phosphate oxidase: pdxH, RHA1_ro05689.
(R)-S-Lactoylglutathione <=> (R)-Lactate. (R)-S-Lactoylglutathione + H2O <=> Glutathione + (R)-Lactate (R01736, EC 3.1.2.6). Catalysed by hydroxyacylglutathione hydrolase: RHA1_ro06903, RHA1_ro06944.
O-Acetyl-L-homoserine <=> L-Homoserine. Acetyl-CoA + L-Homoserine <=> CoA + O-Acetyl-L-homoserine (R01776, EC 2.3.1.31). Catalysed by homoserine O-acetyltransferase/O-succinyltransferase: metX1, RHA1_ro08186, metX2.
Quinate <=> 3-Dehydroquinate. Quinate + NAD+ <=> 3-Dehydroquinate + NADH + H+ (R01872, EC 1.1.1.24). Catalysed by quinate/shikimate dehydrogenase (NAD+): aroE1, aroE3.
O-Acetyl-L-homoserine <=> L-Homocysteine. O-Acetyl-L-homoserine + Thiosulfate + Thioredoxin + H+ <=> L-Homocysteine + Sulfite + Thioredoxin disulfide + Acetate (R02026). Catalysed by cystathionine gamma-synthase: metB; O-acetylhomoserine (thiol)-lyase: RHA1_ro01767, RHA1_ro05069, RHA1_ro06237.
Imidazole-4-acetaldehyde <=> Imidazole-4-acetate. Imidazole-4-acetaldehyde + NAD+ + H2O <=> Imidazole-4-acetate + NADH + H+ (R04065, EC 1.2.1.3). Catalysed by aldehyde dehydrogenase (NAD+): RHA1_ro00340, RHA1_ro00395, RHA1_ro00646, RHA1_ro01771, RHA1_ro03066, RHA1_ro03358, RHA1_ro04663, RHA1_ro05182, RHA1_ro05244, RHA1_ro06678, RHA1_ro07077, aldH1, RHA1_ro10302.
N-Methylhistamine <=> Methylimidazole acetaldehyde. N-Methylhistamine + H2O + Oxygen <=> Methylimidazole acetaldehyde + Ammonia + Hydrogen peroxide (R04674, EC 1.4.3.4). Catalysed by monoamine oxidase: RHA1_ro01769, RHA1_ro05707.
Methylimidazole acetaldehyde <=> Methylimidazoleacetic acid. Methylimidazole acetaldehyde + NAD+ + H2O <=> Methylimidazoleacetic acid + NADH + H+ (R04996, EC 1.2.1.5). Catalysed by aldehyde dehydrogenase (NAD(P)+): RHA1_ro01724.
Nicotinamide-beta-riboside <=> Nicotinamide. Nicotinamide-beta-riboside + Orthophosphate <=> Nicotinamide + alpha-D-Ribose 1-phosphate (R02294, EC 2.4.2.1). Catalysed by purine-nucleoside phosphorylase: RHA1_ro06257.
Nicotinamide-beta-riboside <=> Nicotinamide D-ribonucleotide. Nicotinamide D-ribonucleotide + H2O <=> Nicotinamide-beta-riboside + Orthophosphate (R02323, EC 3.1.3.5). Catalysed by 5'-nucleotidase: RHA1_ro04127; 5'-nucleotidase: RHA1_ro02233.
Nicotinamide D-ribonucleotide <=> NAD+. NAD+ + H2O <=> AMP + Nicotinamide D-ribonucleotide (R00103, EC 3.6.1.22, 3.6.1.9). Catalysed by NAD+ diphosphatase: RHA1_ro06379, RHA1_ro06690; nucleoside triphosphate diphosphatase: RHA1_ro05761.
Nicotinamide D-ribonucleotide <=> NAD+. ATP + Nicotinamide D-ribonucleotide <=> Diphosphate + NAD+ (R00137, EC 2.7.7.18). Catalysed by nicotinate-nucleotide adenylyltransferase: RHA1_ro01297.
Nicotinamide D-ribonucleotide <=> Nicotinate D-ribonucleotide. Nicotinamide D-ribonucleotide + H2O <=> Nicotinate D-ribonucleotide + Ammonia (R02322, EC 3.5.1.42). Catalysed by nicotinamide-nucleotide amidase: RHA1_ro05508, RHA1_ro06755.
L-Rhamnose <=> L-Rhamnulose (R02437, EC 5.3.1.14). Catalysed by L-rhamnose isomerase / sugar isomerase: RHA1_ro04090.
L-Rhamnulose <=> L-Rhamnulose 1-phosphate. ATP + L-Rhamnulose <=> ADP + L-Rhamnulose 1-phosphate (R03014, EC 2.7.1.5). Catalysed by rhamnulokinase: RHA1_ro04093.
2-Dehydro-3-deoxy-L-rhamnonate <=> 2,4-Diketo-3-deoxy-L-fuconate. 2-Dehydro-3-deoxy-L-rhamnonate + NAD+ <=> 2,4-Diketo-3-deoxy-L-fuconate + NADH + H+ (R11339, EC 1.1.1.401). Catalysed by 2-dehydro-3-deoxy-L-rhamnonate dehydrogenase (NAD+): RHA1_ro01856.
Deoxycytidine <=> Deoxyuridine. Deoxycytidine + H2O <=> Deoxyuridine + Ammonia (R02485, EC 3.5.4.5). Catalysed by cytidine deaminase: RHA1_ro06249.
Deoxyuridine <=> dUMP. dUMP + H2O <=> Deoxyuridine + Orthophosphate (R02102, EC 3.1.3.5). Catalysed by 5'-nucleotidase: RHA1_ro04127; 5'-nucleotidase: RHA1_ro02233.
Deoxyuridine <=> Uracil. Deoxyuridine + Orthophosphate <=> Uracil + 2-Deoxy-D-ribose 1-phosphate (R02484, EC 2.4.2.4, 2.4.2.1). Catalysed by thymidine phosphorylase: RHA1_ro06250; purine-nucleoside phosphorylase: RHA1_ro06257.
beta-D-Fructose 6-phosphate <=> alpha-D-Glucose 6-phosphate. alpha-D-Glucose 6-phosphate <=> beta-D-Fructose 6-phosphate (R02740, EC 5.3.1.9). Catalysed by glucose-6-phosphate isomerase: RHA1_ro05567, pgi1, pgi2, pgi3.
2-Deoxy-D-ribose 5-phosphate <=> D-Glyceraldehyde 3-phosphate. 2-Deoxy-D-ribose 5-phosphate <=> D-Glyceraldehyde 3-phosphate + Acetaldehyde (R01066, EC 4.1.2.4). Catalysed by deoxyribose-phosphate aldolase: RHA1_ro02094.
2-Deoxy-D-ribose 5-phosphate <=> Deoxyribose. 2-Deoxy-D-ribose 5-phosphate + ADP <=> Deoxyribose + ATP (R02750, EC 2.7.1.15). Catalysed by ribokinase: rbsK.
3-Oxoacyl-[acyl-carrier protein] <=> (3R)-3-Hydroxyacyl-[acyl-carrier protein]. (3R)-3-Hydroxyacyl-[acyl-carrier protein] + NADP+ <=> 3-Oxoacyl-[acyl-carrier protein] + NADPH + H+ (R02767, EC 1.1.1.100). Catalysed by 3-oxoacyl-[acyl-carrier protein] reductase: RHA1_ro00004, RHA1_ro00404, RHA1_ro01501, RHA1_ro01621, RHA1_ro02340, RHA1_ro02724, RHA1_ro02735, RHA1_ro02844, RHA1_ro03008, RHA1_ro03028, RHA1_ro03213, RHA1_ro03214, RHA1_ro04597, RHA1_ro04900, RHA1_ro05199, RHA1_ro07280, RHA1_ro08448, RHA1_ro08469, RHA1_ro08508, RHA1_ro08631, RHA1_ro10131, fabG2, fabG3, RHA1_ro11180.
UDP-N-acetylmuramoyl-L-alanine <=> UDP-N-acetylmuramoyl-L-alanyl-D-glutamate. ATP + UDP-N-acetylmuramoyl-L-alanine + D-Glutamate <=> ADP + Orthophosphate + UDP-N-acetylmuramoyl-L-alanyl-D-glutamate (R02783, EC 6.3.2.9). Catalysed by UDP-N-acetylmuramoylalanine--D-glutamate ligase: murD (RHA1_ro01090).
UDP-N-acetylmuramoyl-L-alanyl-gamma-D-glutamyl-L-lysine <=> UDPMurNAc(oyl-L-Ala-D-gamma-Glu-L-Lys-D-Ala-D-Ala). ATP + UDP-N-acetylmuramoyl-L-alanyl-gamma-D-glutamyl-L-lysine + D-Alanyl-D-alanine <=> ADP + Orthophosphate + UDPMurNAc(oyl-L-Ala-D-gamma-Glu-L-Lys-D-Ala-D-Ala) (R04573, EC 6.3.2.10). Catalysed by UDP-N-acetylmuramoyl-tripeptide--D-alanyl-D-alanine ligase: murF.
UDPMurNAc(oyl-L-Ala-D-gamma-Glu-L-Lys-D-Ala-D-Ala) <=> MurAc(oyl-L-Ala-D-gamma-Glu-L-Lys-D-Ala-D-Ala)-diphospho-undecaprenol. UDPMurNAc(oyl-L-Ala-D-gamma-Glu-L-Lys-D-Ala-D-Ala) + di-trans,poly-cis-Undecaprenyl phosphate <=> UMP + MurAc(oyl-L-Ala-D-gamma-Glu-L-Lys-D-Ala-D-Ala)-diphospho-undecaprenol (R05629, EC 2.7.8.13). Catalysed by phospho-N-acetylmuramoyl-pentapeptide-transferase: RHA1_ro01091.
MurAc(oyl-L-Ala-D-gamma-Glu-L-Lys-D-Ala-D-Ala)-diphospho-undecaprenol <=> Undecaprenyl-diphospho-N-acetylmuramoyl-(N-acetylglucosamine)-L-alanyl-gamma-D-glutamyl-L-lysyl-D-alanyl-D-alanine. MurAc(oyl-L-Ala-D-gamma-Glu-L-Lys-D-Ala-D-Ala)-diphospho-undecaprenol + UDP-N-acetyl-alpha-D-glucosamine <=> Undecaprenyl-diphospho-N-acetylmuramoyl-(N-acetylglucosamine)-L-alanyl-gamma-D-glutamyl-L-lysyl-D-alanyl-D-alanine + UDP (R05662, EC 2.4.1.227). Catalysed by UDP-N-acetylglucosamine--N-acetylmuramyl-(pentapeptide) pyrophosphoryl-undecaprenol N-acetylglucosamine transferase: murG.
Undecaprenyl-diphospho-N-acetylmuramoyl-(N-acetylglucosamine)-L-alanyl-gamma-D-glutamyl-L-lysyl-D-alanyl-D-alanine <=> Undecaprenyl-diphospho-N-acetylmuramoyl-(N-acetylglucosamine)-L-alanyl-D-isoglutaminyl-L-lysyl-D-alanyl-D-alanine. ATP + Undecaprenyl-diphospho-N-acetylmuramoyl-(N-acetylglucosamine)-L-alanyl-gamma-D-glutamyl-L-lysyl-D-alanyl-D-alanine + Ammonia <=> ADP + Orthophosphate + Undecaprenyl-diphospho-N-acetylmuramoyl-(N-acetylglucosamine)-L-alanyl-D-isoglutaminyl-L-lysyl-D-alanyl-D-alanine (R05030, EC 6.3.5.13). Catalysed by lipid II isoglutaminyl synthase (glutamine-hydrolysing): RHA1_ro04217; lipid II isoglutaminyl synthase (glutamine-hydrolysing): RHA1_ro04218.
XTP <=> Xanthosine 5'-phosphate. XTP + H2O <=> Xanthosine 5'-phosphate + Diphosphate (R02720, EC 3.6.1.66). Catalysed by XTP/dITP diphosphohydrolase: RHA1_ro01432.
